De Novo Triacylglycerol Biosynthesis TG(15:0/20:2(11Z,14Z)/18:1(9Z)) (SMP0159201)

Organism: Bos taurus
Category: Metabolite Pathway / Metabolic
Propagated by homology from SMP0032653

Reactions among these elements
1. Dihydroxyacetone phosphate + NADH => Glycerol 3-phosphate + NAD; enzyme: Glycerol-3-phosphate dehydrogenase [NAD(+)], cytoplasmic (GPD1)
2. Pentadecanoyl-CoA + Glycerol 3-phosphate => Coenzyme A + LysoPA(15:0/0:0); enzyme: Glycerol-3-phosphate acyltransferase (GNPAT), glycerol-3-phosphate acyltransferase
3. LysoPA(15:0/0:0) + Eicosadienoyl-CoA => Coenzyme A + PA(15:0/20:2(11Z,14Z)); enzyme: 1-Acyl-sn-glycerol-3-phosphate acyltransferase (AGPAT1)
4. PA(15:0/20:2(11Z,14Z)) + Water => DG(15:0/20:2(11Z,14Z)/0:0) + Phosphate; enzyme: Phosphatidate phosphatase
5. DG(15:0/20:2(11Z,14Z)/0:0) + Oleoyl-CoA => TG(15:0/20:2(11Z,14Z)/18:1(9Z)) + Coenzyme A; enzyme: Diacylglycerol O-acyltransferase

Proteins
Glycerol-3-phosphate dehydrogenase [NAD(+)], cytoplasmic (GPD1, Q5EA88)

Metabolites
Coenzyme A; DG(15:0/20:2(11Z,14Z)/0:0); Dihydroxyacetone phosphate; Eicosadienoyl-CoA; Glycerol 3-phosphate; Hydrogen Ion; LysoPA(15:0/0:0); NAD; NADH; Oleoyl-CoA; PA(15:0/20:2(11Z,14Z)); Pentadecanoyl-CoA; Phosphate; TG(15:0/20:2(11Z,14Z)/18:1(9Z)); Water

Description
A triglyceride (TG, triacylglycerol, TAG, or triacylglyceride) is an ester derived from glycerol and three fatty acids. Triglycerides are the main constituents of body fat in humans and other animals, as well as vegetable fat. They are also present in the blood to enable the bidirectional transference of adipose fat and blood glucose from the liver, and are a major component of human skin oils. (Wikipedia) De novo biosynthesis of triglycerides is also known as the phosphatidic acid pathway, and it is mainly associated with the liver and adipose tissue. All membrane-localized enzymes are coloured dark green in the image. First, dihydroxyacetone phosphate (or glycerone phosphate) from glycolysis is used by the cytosolic enzyme glycerol-3-phosphate dehydrogenase [NAD(+)] to synthesize sn-glycerol 3-phosphate. Second, the mitochondrial outer membrane enzyme glycerol-3-phosphate acyltransferase esterifies an acyl-group to the sn-1 position of sn-glycerol 3-phosphate to form 1-acyl-sn-glycerol 3-phosphate (lysophosphatidic acid or LPA). The next three steps are localized to the endoplasmic reticulum membrane. The enzyme 1-acyl-sn-glycerol-3-phosphate acyltransferase converts LPA into phosphatidic acid (1,2-diacyl-sn-glycerol 3-phosphate) by esterifying an acyl-group to the sn-2 position of the glycerol backbone. Next, magnesium-dependent phosphatidate phosphatase catalyzes the conversion of phosphatidic acid into diacylglycerol. Last, the enzyme diacylglycerol O-acyltransferase synthesizes triacylglycerol from diacylglycerol and a fatty acyl-CoA.

References
PMID 16305752, PMID 16276094, PMID 11860120, PMID 19393038, PMID 11827942, PMID 12077321